One subsystem of reduced_model_S42 (LewisLabUCSD/iCHO3K), a genome-scale metabolic model of an organism or community that the file does not name: 12 reactions and 30 genes.

1. glyoxylate oxidase
   h2o + NAD+ + glyoxylate -> 2 H+ + NADH + oxalate  (cytosol)
   Genes: Ldha or Ldhb or Uevld or LOC100751672

2. Glycolate dehydrogenase (NADP), EC 1.1.1.79
   H+ + NADPH + glyoxylate -> NADP+ + glycolate c2h3o3  (cytosol)
   Genes: Grhpr

3. Glycolate dehydrogenase (NADP), mitochondrial, EC 1.1.1.79
   glyoxylate + H+ + NADPH -> NADP+ + glycolate c2h3o3  (mitochondrion)

4. hydroxypyruvate decarboxylase, mitochondria, EC 4.1.1.40
   H+ + hydroxypyruvate -> co2 + glycolaldehyde  (mitochondrion)

5. Glycolaldehyde dehydrogenase, mitochondrial, EC 1.2.1.21
   h2o + NAD+ + glycolaldehyde -> 2 H+ + NADH + glycolate c2h3o3  (mitochondrion)
   Genes: Aldh7a1 or Aldh1b1 or Aldh2 or Aldh4a1 or Aldh5a1 or Aldh6a1

6. hydroxypyruvate reductase (NADH)
   H+ + NADH + hydroxypyruvate -> NAD+ + (s)-glycerate  (cytosol)
   Genes: Grhpr or Ldhb or Ldha or LOC100770821

7. hydroxypyruvate reductase (NADH), EC 1.1.1.26, 1.1.1.29, 1.1.1.81
   H+ + NADH + hydroxypyruvate -> NAD+ + d-glycerate  (cytosol)
   Genes: Grhpr or Ldhb or Ldha or LOC100770821

8. glycerate kinase, EC 2.7.1.165, 2.7.1.31
   atp c10h12n5o13p3 + d-glycerate -> H+ + adp c10h12n5o10p2 + d-glycerate 2-phosphate  (cytosol)
   Genes: Glyctk

9. Hydroxypyruvate reductase (NADPH), EC 1.1.1, 1.1.1.79, 1.1.1.81
   H+ + NADPH + hydroxypyruvate -> NADP+ + d-glycerate  (cytosol)
   Genes: Grhpr

10. ketohexokinase (D-xylulose)
   atp c10h12n5o13p3 + d-xylulose -> H+ + adp c10h12n5o10p2 + d-xylulose 1-phosphate  (cytosol)
   Genes: Khk

11. D-Fructose 1-phosphate D-glyceraldehyde-3-phosphate-lyase, EC 4.1.2.19
   d-xylulose 1-phosphate <-> dihydroxyacetone phosphate + glycolaldehyde  (cytosol)
   Genes: Aldoa or Aldoc or Aldob or LOC100753853

12. Glycolaldehyde dehydrogenase, EC 1.2.1.21
   h2o + NAD+ + glycolaldehyde -> 2 H+ + NADH + glycolate c2h3o3  (cytosol)
   Genes: Aldh1a3 or LOC100755596 or LOC100761706 or LOC100768654 or LOC100757658 or LOC100757371 or LOC100768367 or Aldh7a1 or Aldh9a1 or Aldh3b2 or Aldh1a2 or LOC100756470 or Aldh8a1

Genes: Aldoa, Aldoc, Aldob, LOC100753853, Aldh1a3, LOC100755596, LOC100761706, LOC100768654, LOC100757658, LOC100757371, LOC100768367, Aldh7a1, Aldh9a1, Aldh3b2, Aldh1a2, LOC100756470, Aldh8a1, Aldh1b1, Aldh2, Aldh4a1, Aldh5a1, Aldh6a1, Ldha, Ldhb, Uevld, LOC100751672, Glyctk, Grhpr, LOC100770821, Khk

Subsystem: GLYOXYLATE AND DICARBOXYLATE METABOLISM